One subsystem of sf301 (PaulineGHG/aucomana), a genome-scale metabolic model of an organism or community that the file does not name: 3 reactions and 3 genes.

1. L-lysyl-D-alanine carboxypeptidase
   L-alanyl-γ-D-glutamyl-meso-2,6-diaminopimeloyl-D-alanine + H2O -> L-alanyl-γ-D-glutamyl-meso-diaminopimelate + D-alanine  (cytosol)
   Genes: SF1182

2. L-alanyl-gamma-glutamate epimerase
   L-alanyl-D-glutamate <-> L-alanyl-L-glutamate  (cytosol)
   Genes: SF1331

3. L-alanyl-gamma-L-glutamate peptidase
   H2O + L-alanyl-L-glutamate -> L-glutamate + L-alanine  (cytosol)
   Genes: SF0285

Subsystem: muropeptide degradation